1196169.3 (emmamglass/PATHGENN): Glycolysis / Gluconeogenesis
Organism: Listeria monocytogenes serotype 1/2a str. 10-0933
31 reactions and 68 genes.
The model file names no subsystems; reactions are grouped by the subsystem or pathway that their identifiers have in BiGG, VMH, KEGG or MetaCyc, so a group may be only a fragment of its pathway.
The model names genes by KEGG entries, such as btw:BF38_4662. These are probably homologs, not this organism's own genes.

reaction | equation | compartment | EC | gene rule | PMID
ALCOHOL-DEHYDROG-RXN | Ethanol + NAD ⇌ Acetaldehyde + NADH + H+ | cytosol | 1.1.1.1, 1.1.1.71 | btw:BF38_4662 or lmt:LMRG_01332 or reh:H16_B1699 | -
ATP:alpha-D-glucose 6-phosphotransferase | ATP + ALPHA-D-GLUCOSE ⇌ ADP + H+ + 6-O-phosphonato-alpha-D-glucopyranose | cytosol | 2.7.1.1, 2.7.1.2 | gym:GYMC10_4090 or myl:C3E77_01360 or lmot:LMOSLCC2540_0038 or miu:ABE85_02535 or cbe:Cbei_4565 or lch:Lcho_3330 or bgl:bglu_1g08040 or rdp:RD2015_3675 or bce:BC0441 or fmo:C4N19_01680 or aqt:FN924_15425 or lmo:lmo1339 or masw:AM586_23275 | -
RXN-6182 | 6-O-phosphonato-alpha-D-glucopyranose ⇌ 6-O-phosphonato-beta-D-fructofuranose | cytosol | 5.3.1.9 | lmo:lmo2367 or erd:G7062_03030 | -
6-phosphofructokinase | ATP + 6-O-phosphonato-beta-D-fructofuranose ⇌ ADP + H+ + 1,6-di-O-phosphonato-beta-D-fructofuranose | cytosol | 2.7.1.11 | lmo:lmo1571 | -
1,6-Diphosphofructose aldolase | 1,6-di-O-phosphonato-beta-D-fructofuranose ⇌ Glycerone-phosphate + Glyceraldehyde3-phosphate | cytosol | 4.1.2.13 | lmo:lmo2134 or lmo:lmo2133 or lmn:LM5578_0394 | -
Triosephosphate Isomerase | Glyceraldehyde3-phosphate ⇌ Glycerone-phosphate | cytosol | 5.3.1.1 | lmn:LM5578_2652 or lmn:LM5578_0381 | -
3-phosphoglyceraldehyde dehydrogenase | NAD + Phosphate + Glyceraldehyde3-phosphate ⇌ NADH + H+ + 1,3-Bisphospho-D-glycerate | cytosol | 1.2.1.12, 1.2.1.59 | lmo:lmo2459 or xyk:GT347_12830 | -
3-PGK | ATP + 3-Phosphoglycerate ⇌ ADP + 1,3-Bisphospho-D-glycerate | cytosol | 2.7.2.3 | dsd:GD606_04755 or lmoj:LM220_14097 | -
D-fructose 1,6-diphosphatase | H2O + 1,6-di-O-phosphonato-beta-D-fructofuranose ⇌ Phosphate + 6-O-phosphonato-beta-D-fructofuranose | cytosol | 3.1.3.11 | lmoe:BN418_0981 | -
Protein-N(pai)-phosphohistidine:sugar N(pai)-phosphotransferase | Protein N-pros-phosphohistidine + ALPHA-D-GLUCOSE ⇌ Protein histidine + 6-O-phosphonato-alpha-D-glucopyranose | cytosol | 2.7.1.69 | lmn:LM5578_1099 | -
Protein-N(pai)-phosphohistidine:sugar N(pai)-phosphotransferase | Salicin + Protein N-pros-phosphohistidine ⇌ Salicin-6P + Protein histidine | cytosol | 2.7.1.69 | lmn:LM5578_1099 | -
Salicin 6-phosphate glucohydrolase | Salicin-6P + H2O ⇌ Saligenin + beta-D-Glucose 6-phosphate | cytosol | 3.2.1.86 | lmo:lmo2761 or lmos:LMOSLCC7179_0252 or sof:NCTC11214_02786 or lmo:lmo0574 or lmn:LM5578_0316 or lmn:LM5578_0549 or lmn:LM5578_0357 or lmo:lmo0536 or lmn:LM5578_0998 or lmo:lmo2771 or lmo:lmo0018 or lmoe:BN418_0341 or lmo:lmo0739 | -
Arbutin 6-phosphate glucohydrolase | Arbutin-6P + H2O ⇌ Quinol + beta-D-Glucose 6-phosphate | cytosol | 3.2.1.86 | lmo:lmo2761 or lmos:LMOSLCC7179_0252 or sof:NCTC11214_02786 or lmo:lmo0574 or lmn:LM5578_0316 or lmn:LM5578_0549 or lmn:LM5578_0357 or lmo:lmo0536 or lmn:LM5578_0998 or lmo:lmo2771 or lmo:lmo0018 or lmoe:BN418_0341 or lmo:lmo0739 | -
Glucokinase | ATP + beta-D-Glucose ⇌ ADP + H+ + beta-D-Glucose 6-phosphate | cytosol | 2.7.1.1, 2.7.1.2 | gym:GYMC10_4090 or myl:C3E77_01360 or lmot:LMOSLCC2540_0038 or miu:ABE85_02535 or cbe:Cbei_4565 or lch:Lcho_3330 or bgl:bglu_1g08040 or rdp:RD2015_3675 or bce:BC0441 or fmo:C4N19_01680 or aqt:FN924_15425 or lmo:lmo1339 or masw:AM586_23275 | -
Glucose-6-Phosphate Isomerase | D-glucose-6-phosphate ⇌ beta-D-Glucose 6-phosphate | cytosol | 5.1.3.15, 5.3.1.9 | lmo:lmo2367 or erd:G7062_03030 | -
Glucose-6-Phosphate Isomerase | beta-D-Glucose 6-phosphate ⇌ D-fructose-6-phosphate | cytosol | 5.3.1.9 | lmo:lmo2367 or erd:G7062_03030 | -
Protein-N(pai)-phosphohistidine:sugar N(pai)-phosphotransferase | Ursin + Protein N-pros-phosphohistidine ⇌ Arbutin-6P + Protein histidine | cytosol | 2.7.1.69 | lmn:LM5578_1099 | -
(S)-Lactate:NAD+ oxidoreductase | L-Lactate + NAD ⇌ NADH + Pyruvate + H+ | cytosol | 1.1.1.27 | lmn:LM5578_1814 or tvu:AB849_006125 or lmh:LMHCC_1035 or lmo:lmo0210 | -
pyruvate synthase | CoA + Pyruvate + 2 Oxidizedferredoxin ⇌ CO2 + Acetyl-CoA + 2 Reducedferredoxin + H+ | cytosol | 1.2.7.-, 1.2.7.1 | lms:LMLG_2489 | -
DIHYDLIPACETRANS-RXN | Acetyl-CoA + Dihydrolipoamide ⇌ CoA + S-Acetyldihydrolipoamide | cytosol | 2.3.1.12 | lmn:LM5578_1137 | -
2-(alpha-Hydroxyethyl)thiamine diphosphate:lipoamide | Lipoamide + 2-Hydroxyethyl-ThPP ⇌ TPP + S-Acetyldihydrolipoamide | cytosol | 1.2.4.1 | lmo:lmo1052 or lmo:lmo1053 | -
pyruvate dehydrogenase E1 component alpha subunit | Pyruvate + TPP + H+ → CO2 + 2-Hydroxyethyl-ThPP | cytosol | 1.2.4.1, 2.2.1.6, 4.1.1.1 | lmo:lmo1984 or lmo:lmo1985 or lmo:lmo1052 or lmn:LM5578_2208 or lmo:lmo1053 | -
ATP:pyruvate 2-O-phosphotransferase | ADP + Phosphoenolpyruvate + H+ ⇌ ATP + Pyruvate | cytosol | 2.7.1.40 | lmo:lmo1570 | -
Acetyl-Coa Synthetase | ATP + CoA + Acetate → PPi + AMP + Acetyl-CoA + H+ | cytosol | 6.2.1.1 | lmn:LM5578_0140 or llm:llmg_0627 | -
Aldose 1-epimerase | D-Glucose ⇌ beta-D-Glucose | cytosol | 5.1.3.3 | synp:Syn7502_02178 or lmod:LMON_2488 | -
2-Phospho-D-glycerate 2,3-phosphomutase | 3-Phosphoglycerate ⇌ 2-Phospho-D-glycerate | cytosol | 5.4.2.1, 5.4.2.11, 5.4.2.12 | lmt:LMRG_01792 or strs:SSAL8618_05235 or lmn:LM5578_2408 | -
14-3-2-protein | 2-Phospho-D-glycerate ⇌ H2O + Phosphoenolpyruvate | cytosol | 4.2.1.11 | lmo:lmo2455 | -
Gtp:Oxaloacetate Carboxy-Lyase (Adding Gtp;Phosphoenolpyruvate-Forming) | Oxaloacetate + GTP ⇌ CO2 + GDP + Phosphoenolpyruvate | cytosol | 4.1.1.32 | tbm:BK010_04020 | -
Enzyme N6-(Dihydrolipoyl)Lysine:Nad+ Oxidoreductase; Dihydrolipoyl Dehydrogenase | Dihydrolipoamide-E + NAD ⇌ Enzyme N6-(lipoyl)lysine + NADH + H+ | cytosol | 1.8.1.4 | lmo:lmo1055 or lmt:LMRG_00821 | -
Itp:Oxaloacetate Carboxy-Lyase (Adding Itp; Phosphoenolpyruvate-Forming) | Oxaloacetate + ITP → CO2 + Phosphoenolpyruvate + IDP | cytosol | 4.1.1.32 | tbm:BK010_04020 | -
Phosphoglucomutase | Glucose-1-phosphate ⇌ D-glucose-6-phosphate | cytosol | 5.4.2.2, 5.4.2.5 | salx:SALLE_v1c03860 or lmn:LM5578_2670 | -

Genes: lms:LMLG_2489, btw:BF38_4662, lmt:LMRG_01332, reh:H16_B1699, lmn:LM5578_2652, lmn:LM5578_0381, lmo:lmo2761, lmos:LMOSLCC7179_0252, sof:NCTC11214_02786, lmo:lmo0574, lmn:LM5578_0316, lmn:LM5578_0549, lmn:LM5578_0357, lmo:lmo0536, lmn:LM5578_0998, lmo:lmo2771, lmo:lmo0018, lmoe:BN418_0341, lmo:lmo0739, lmo:lmo1984, lmo:lmo1985, lmo:lmo1052, lmn:LM5578_2208, lmo:lmo1053, gym:GYMC10_4090, myl:C3E77_01360, lmot:LMOSLCC2540_0038, miu:ABE85_02535, cbe:Cbei_4565, lch:Lcho_3330, bgl:bglu_1g08040, rdp:RD2015_3675, bce:BC0441, fmo:C4N19_01680, aqt:FN924_15425, lmo:lmo1339, masw:AM586_23275, lmn:LM5578_1814, tvu:AB849_006125, lmh:LMHCC_1035, lmo:lmo0210, lmn:LM5578_0140, llm:llmg_0627, lmo:lmo2455, lmo:lmo2134, lmo:lmo2133, lmn:LM5578_0394, dsd:GD606_04755, lmoj:LM220_14097, lmo:lmo1571, synp:Syn7502_02178, lmod:LMON_2488, lmt:LMRG_01792, strs:SSAL8618_05235, lmn:LM5578_2408, lmo:lmo2459, xyk:GT347_12830, lmo:lmo1570, lmoe:BN418_0981, lmo:lmo1055, lmt:LMRG_00821, tbm:BK010_04020, salx:SALLE_v1c03860, lmn:LM5578_2670, lmo:lmo2367, erd:G7062_03030, lmn:LM5578_1137, lmn:LM5578_1099